Clostridium_15 (cgj-tang/MAMBO_MCMC_run): Glycolysis / Gluconeogenesis
Organism: an organism or community that the file does not name
11 reactions and 11 genes.
The model file names no subsystems; reactions are grouped by the subsystem or pathway that their identifiers have in BiGG, VMH, KEGG or MetaCyc, so a group may be only a fragment of its pathway.

reaction | equation | compartment | EC | gene rule | PMID
2-Phospho-D-glycerate hydro-lyase | 2-Phospho-D-glycerate ⇌ H2O + Phosphoenolpyruvate | cytosol_0 | 4.2.1.11 | kb|g.376.peg.2295 | -
ATP:pyruvate O2-phosphotransferase | ATP + Pyruvate ⇌ ADP + Phosphoenolpyruvate | cytosol_0 | 2.7.1.40 | kb|g.376.peg.1461 | -
(S)-Lactate:NAD+ oxidoreductase | NAD + L-Lactate ⇌ NADH + Pyruvate + H+ | cytosol_0 | 1.1.1.27 | kb|g.376.peg.1950 | -
D-Glyceraldehyde-3-phosphate:NAD+ oxidoreductase(phosphorylating) | NAD + Phosphate + Glyceraldehyde3-phosphate ⇌ NADH + 1,3-Bisphospho-D-glycerate | cytosol_0 | 1.2.1.12, 1.2.1.59 | kb|g.376.peg.2530 | -
ATP:3-phospho-D-glycerate 1-phosphotransferase | ATP + H+ + 3-Phosphoglycerate ⇌ ADP + 1,3-Bisphospho-D-glycerate | cytosol_0 | 2.7.2.3 | kb|g.376.peg.2454 | -
Ethanol:NAD+ oxidoreductase | NAD + Ethanol ⇌ NADH + H+ + Acetaldehyde | cytosol_0 | 1.1.1.1, 1.1.1.71 | (kb|g.376.peg.100) or (kb|g.376.peg.1234) | -
Acetaldehyde:NAD+ oxidoreductase | H2O + NAD + Acetaldehyde → NADH + Acetate + 2 H+ | cytosol_0 | 1.2.1.3, 1.2.1.5 | kb|g.376.peg.1379 | -
2-Phospho-D-glycerate 2,3-phosphomutase | 2-Phospho-D-glycerate ⇌ 3-Phosphoglycerate | cytosol_0 | 5.4.2.1, 5.4.2.11, 5.4.2.12 | kb|g.376.peg.2696 | -
alpha-D-Glucose 6-phosphate ketol-isomerase | D-glucose-6-phosphate ⇌ beta-D-Glucose 6-phosphate | cytosol_0 | 5.1.3.15, 5.3.1.9 | kb|g.376.peg.1174 | -
beta-D-Glucose 6-phosphate ketol-isomerase | beta-D-Glucose 6-phosphate ⇌ D-fructose-6-phosphate | cytosol_0 | 5.3.1.9 | kb|g.376.peg.1174 | -
D-Glyceraldehyde-3-phosphate ketol-isomerase | Glyceraldehyde3-phosphate ⇌ Glycerone-phosphate | cytosol_0 | 5.3.1.1 | kb|g.376.peg.2587 | -